CoA synthesis in Streptococcus mutans R221
Subsystem of AGORA2 Streptococcus mutans R221, a genome-scale metabolic model of Streptococcus mutans R221, version 2.01. It holds 10 reactions and 13 genes.

reaction | equation | compartment | EC | gene rule | PMID
2DHPL: 2 dehydropantoate formaldehyde lyase 3 methyl 2 oxobutanoate forming | 2-Dehydropantoate <-> 3-methyl-2-oxobutanoate + formaldehyde | cytosol | - | SMU107_RS02555 | -
ACPS1: acyl-carrier protein synthase | apoprotein + CoA -> acyl carrier protein + H+ + adenosine 3,5-bismonophosphate(4-) | cytosol | 2.7.8.7 | SMU107_RS03065 | -
DPRr: 2 dehydropantoate 2 reductase | 2-Dehydropantoate + H+ + NADPH <-> NADP+ + (R)-Pantoate | cytosol | 1.1.1.169 | (ilvC or SMU107_RS08000) or WP_002268964.1 or WP_002268964.1 | -
PNTK: Pantothenate Kinase | ATP + (R)-Pantothenate -> D-4-Phosphopantothenate + ADP + H+ | cytosol | 2.7.1.33 | 857101.3.799_7.peg | -
PPNCL3: Phosphopantothenate-Cysteine Ligase | D-4-Phosphopantothenate + ATP + L-cysteine -> N-((R)-4-Phosphopantothenoyl)-L-cysteine + AMP + H+ + Diphosphate | cytosol | 6.3.2.-, 6.3.2.5 | SMU107_RS01820 or SMU107_RS04875 | -
PPCDC: Phosphopantothenoylcysteine Decarboxylase | N-((R)-4-Phosphopantothenoyl)-L-cysteine + H+ -> CO2 + Pantetheine 4-phosphate | cytosol | 4.1.1.36 | 857101.3.1588.peg or 857101.3.963.peg | -
PTPAT: Phosphopantetheine Adenylyltransferase (Ec 2.7.7.3) | ATP + H+ + Pantetheine 4-phosphate -> Dephospho-CoA + Diphosphate | cytosol | - | 857101.3.1053_15.peg | -
DPCOAK: Dephospho Coenzyme A Kinase | ATP + Dephospho-CoA -> ADP + CoA + H+ | cytosol | 2.7.1.24 | 857101.3.373_12.peg | -
r0578: ATP:Pantothenate 4-Phosphotransferase | ATP + pantetheine <-> ADP + H+ + Pantetheine 4-phosphate | cytosol | 2.7.1.33 | 857101.3.799_7.peg | -
r0671: (R)-4-Phosphopantothenate:L-Cysteine Ligase Ec:6.3.2.5 | D-4-Phosphopantothenate + CTP + L-cysteine -> N-((R)-4-Phosphopantothenoyl)-L-cysteine + CMP + H+ + Diphosphate | cytosol | 6.3.2.5 | 857101.3.1587.peg or 857101.3.963.peg | -